Psychrobacter_sp_A1_bc48_testmultiplegenomes (TheMEMOLab/SalmonMicrobialGenomeAtlas_SMGA): Butanoate metabolism
Organism: an organism or community that the file does not name
9 reactions and 17 genes.

1. (S)-3-Hydroxybutanoyl-coa[c] 3-epimerase (3HBCOAE)
   (S)-3-hydroxybutanoyl-CoA(4-) ⇌ (R)-3-hydroxybutanoyl-CoA(4-)  (cytosol)
   Genes: Psychrobacter_sp._A1_bc48__testmultiplegenomes.RAST.CDS.3011 or Psychrobacter_sp._A1_bc48__testmultiplegenomes.RAST.CDS.1049

2. acyl-CoA dehydrogenase (butanoyl-CoA) (ACOAD1f), EC 1.3.3.6, 1.3.8.1, 1.3.8.7
   Butanoyl-CoA + FAD ⇌ crotonoyl-CoA(4-) + FADH2  (cytosol)
   Genes: (Psychrobacter_sp._A1_bc48__testmultiplegenomes.RAST.CDS.2881 or Psychrobacter_sp._A1_bc48__testmultiplegenomes.RAST.CDS.1986 or Psychrobacter_sp._A1_bc48__testmultiplegenomes.RAST.CDS.1052 or Psychrobacter_sp._A1_bc48__testmultiplegenomes.RAST.CDS.421 or Psychrobacter_sp._A1_bc48__testmultiplegenomes.RAST.CDS.1426) or Psychrobacter_sp._A1_bc48__testmultiplegenomes.RAST.CDS.1612

3. (R)-3-Hydroxybutanoate:NAD+ oxidoreductase (BDH), EC 1.1.1.30
   (R)-3-hydroxybutyrate + NAD+ ⇌ Acetoacetate + H+ + NADH  (cytosol)
   Genes: Psychrobacter_sp._A1_bc48__testmultiplegenomes.RAST.CDS.1250

4. R R butanediol dehydrogenase (BTDD_RR), EC 1.1.1.4
   R R 2 3 Butanediol + NAD+ ⇌ (R)-Acetoin + H+ + NADH  (cytosol)
   Genes: Psychrobacter_sp._A1_bc48__testmultiplegenomes.RAST.CDS.1785 or Psychrobacter_sp._A1_bc48__testmultiplegenomes.RAST.CDS.1113 or Psychrobacter_sp._A1_bc48__testmultiplegenomes.RAST.CDS.1112

5. glutaryl-CoA dehydrogenase (GLUTCOADH2)
   FAD + glutaryl-CoA(5-) + H+ → crotonoyl-CoA(4-) + CO2 + FADH2  (cytosol)
   Genes: (Psychrobacter_sp._A1_bc48__testmultiplegenomes.RAST.CDS.1052 or Psychrobacter_sp._A1_bc48__testmultiplegenomes.RAST.CDS.1986 or Psychrobacter_sp._A1_bc48__testmultiplegenomes.RAST.CDS.2881 or Psychrobacter_sp._A1_bc48__testmultiplegenomes.RAST.CDS.1426 or Psychrobacter_sp._A1_bc48__testmultiplegenomes.RAST.CDS.421) or Psychrobacter_sp._A1_bc48__testmultiplegenomes.RAST.CDS.2244

6. Hydroxymethylglutaryl-CoA lyase (HMGL), EC 4.1.3.4
   Hydroxymethylglutaryl-CoA → Acetoacetate + Acetyl-CoA  (cytosol)
   Genes: Psychrobacter_sp._A1_bc48__testmultiplegenomes.RAST.CDS.663

7. (S,S)-Butane-2,3-diol:NAD+ oxidoreductase (SBTDOX)
   (S,S)-2,3-Butanediol + NAD+ ⇌ (S)-Acetoin + H+ + NADH  (cytosol)
   Genes: Psychrobacter_sp._A1_bc48__testmultiplegenomes.RAST.CDS.1113 or Psychrobacter_sp._A1_bc48__testmultiplegenomes.RAST.CDS.1112 or Psychrobacter_sp._A1_bc48__testmultiplegenomes.RAST.CDS.1785

8. succinate-semialdehyde dehydrogenase (NAD), reversible (SSALxr)
   H2O + NAD+ + Succinic semialdehyde ⇌ 2 H+ + NADH + Succinate  (cytosol)
   Genes: Psychrobacter_sp._A1_bc48__testmultiplegenomes.RAST.CDS.2570 or Psychrobacter_sp._A1_bc48__testmultiplegenomes.RAST.CDS.2239

9. succinate-semialdehyde dehydrogenase (NADP), reversible (SSALyr)
   H2O + NADP+ + Succinic semialdehyde ⇌ 2 H+ + NADPH + Succinate  (cytosol)
   Genes: Psychrobacter_sp._A1_bc48__testmultiplegenomes.RAST.CDS.2241